NP_bin_50_pep (JianfengLiu1/Biohydrogen_GEMs_iMeta): Glutamate metabolism
Organism: an organism or community that the file does not name
4 reactions and 5 genes.
The model file names no subsystems; reactions are grouped by the subsystem or pathway that their identifiers have in BiGG, VMH, KEGG or MetaCyc, so a group may be only a fragment of its pathway.

- ATP + L-Glutamate + Ammonium -> ADP + L-Glutamine + H+ + Phosphate in the cytosol. Glutamine synthetase (EC 6.3.1.2), encoded by NP_bin_50_GM001125 or NP_bin_50_GM001273.
- L-Glutamine + H2O -> L-Glutamate + Ammonium in the cytosol. Glutaminase (EC 1.4.1.13, 1.4.7.1, 3.5.1.2, 3.5.1.38, 4.3.3.6, 6.3.4.2, 6.3.5.2, 6.3.5.4, 6.3.5.5), encoded by NP_bin_50_GM000369.
- 2-Oxoglutarate + L-Glutamine + H+ + NADH -> 2 L-Glutamate + NAD+ in the cytosol. Glutamate synthase  NADH2 (EC 1.4.1.14), encoded by NP_bin_50_GM001270 and NP_bin_50_GM001271.
- 2-Oxoglutarate + L-Glutamine + H+ + NADPH -> 2 L-Glutamate + NADP+ in the cytosol. Glutamate synthase (NADPH) (EC 1.4.1.13), encoded by NP_bin_50_GM001271.

Genes: NP_bin_50_GM001125, NP_bin_50_GM001273, NP_bin_50_GM000369, NP_bin_50_GM001270, NP_bin_50_GM001271